Cardiolipin Biosynthesis CL(13:0/i-16:0/i-16:0/24:0) (SMP0272552)

Organism: Mus musculus
Category: Metabolite Pathway / Metabolic

Summary
Cardiolipin (CL) is an important component of the inner mitochondrial membrane where it constitutes about 20% of the total lipid composition. It is essential for the optimal function of numerous enzymes that are involved in mitochondrial energy metabolism (Wikipedia). Cardiolipin biosynthesis occurs mainly in the mitochondria, but there also exists an alternative synthesis route for CDP-diacylglycerol that takes place in the endoplasmic reticulum. This second route may supplement this pathway. All membrane-localized enzymes are coloured dark green in the image. First, dihydroxyacetone phosphate (or glycerone phosphate) from glycolysis is used by the cytosolic enzyme glycerol-3-phosphate dehydrogenase [NAD(+)] to synthesize sn-glycerol 3-phosphate. Second, the mitochondrial outer membrane enzyme glycerol-3-phosphate acyltransferase esterifies an acyl-group to the sn-1 position of sn-glycerol 3-phosphate to form 1-acyl-sn-glycerol 3-phosphate (lysophosphatidic acid or LPA). Third, the enzyme 1-acyl-sn-glycerol-3-phosphate acyltransferase converts LPA into phosphatidic acid (PA or 1,2-diacyl-sn-glycerol 3-phosphate) by esterifying an acyl-group to the sn-2 position of the glycerol backbone. PA is then transferred to the inner mitochondrial membrane to continue cardiolipin synthesis. Fourth, magnesium-dependent phosphatidate cytidylyltransferase catalyzes the conversion of PA into CDP-diacylglycerol. Fifth, CDP-diacylglycerol--glycerol-3-phosphate 3-phosphatidyltransferase synthesizes phosphatidylglycerophosphate (PGP). Sixth, phosphatidylglycerophosphatase and protein-tyrosine phosphatase dephosphorylates PGP to form phosphatidylglycerol (PG). Last, cardiolipin synthase catalyzes the synthesis of cardiolipin by transferring a phosphatidyl group from a second CDP-diacylglycerol to PG. It requires a divalent metal cation cofactor.

References
PMID 3027100, PMID 3755721, PMID 3015943, PMID 1721057, PMID 16682971, PMID 16141072